linoleate biosynthesis II (animals) in Bifidobacterium animalis
Subsystem of YL2 (AGStecher/OMM12-Resource), a genome-scale metabolic model of Bifidobacterium animalis. It holds 33 reactions and 4 genes.

reaction | equation | compartment | EC | gene rule | PMID
rxn00873_c0: Butanoate:CoA ligase (AMP-forming) | ATP + CoA + Butyrate → H+ + AMP + PPi + Butyryl-CoA | cytosol | 6.2.1.2, 6.2.1.3 | QQQ90106_1 or QQQ90218_1 or QQQ90768_1 or QQQ90980_1 | -
rxn00947_c0: Palmitate:CoA ligase (AMP-forming) | ATP + CoA + Palmitate → H+ + AMP + PPi + Palmitoyl-CoA | cytosol | 6.2.1.2, 6.2.1.3 | QQQ90106_1 or QQQ90218_1 or QQQ90768_1 or QQQ90980_1 | -
rxn05247_c0: FACOAL140(ISO) | ATP + CoA + fa1 → AMP + PPi + fa1coa | cytosol | 6.2.1.2, 6.2.1.3 | QQQ90106_1 or QQQ90218_1 or QQQ90768_1 or QQQ90980_1 | -
rxn05248_c0: FACOAL150(anteiso) | ATP + CoA + fa4 → AMP + PPi + fa4coa | cytosol | 6.2.1.2, 6.2.1.3 | QQQ90106_1 or QQQ90218_1 or QQQ90768_1 or QQQ90980_1 | -
rxn05249_c0: FACOAL150(ISO) | ATP + CoA + fa3 → AMP + PPi + fa3coa | cytosol | 6.2.1.2, 6.2.1.3 | QQQ90106_1 or QQQ90218_1 or QQQ90768_1 or QQQ90980_1 | -
rxn05250_c0: FACOAL160(ISO) | ATP + CoA + fa6 → AMP + PPi + fa6coa | cytosol | 6.2.1.2, 6.2.1.3 | QQQ90106_1 or QQQ90218_1 or QQQ90768_1 or QQQ90980_1 | -
rxn05251_c0: FACOAL170(anteiso) | ATP + CoA + fa12 → AMP + PPi + fa12coa | cytosol | 6.2.1.2, 6.2.1.3 | QQQ90106_1 or QQQ90218_1 or QQQ90768_1 or QQQ90980_1 | -
rxn05252_c0: FACOAL170(ISO) | ATP + CoA + fa11 → AMP + PPi + fa11coa | cytosol | 6.2.1.2, 6.2.1.3 | QQQ90106_1 or QQQ90218_1 or QQQ90768_1 or QQQ90980_1 | -
rxn05736_c0: acyl-coenzyme A ligase | ATP + CoA + Myristic acid → H+ + AMP + PPi + Myristoyl-CoA | cytosol | 6.2.1.2, 6.2.1.3 | QQQ90106_1 or QQQ90218_1 or QQQ90768_1 or QQQ90980_1 | -
rxn08448_c0: fatty-acid-CoA ligase (decanoate transport via vectoral Co-A coupling) | ATP [cytosol] + CoA [cytosol] + H+ [extracellular space] + Decanoate [extracellular space] → 2 H+ [cytosol] + AMP [cytosol] + PPi [cytosol] + Decanoyl-CoA [cytosol] | several | 6.2.1.2, 6.2.1.3 | QQQ90106_1 or QQQ90218_1 or QQQ90768_1 or QQQ90980_1 | -
rxn08449_c0: fatty-acid-CoA ligase (dodecanoate transport via vectoral Co-A coupling) | ATP [cytosol] + CoA [cytosol] + H+ [extracellular space] + ddca [extracellular space] → 2 H+ [cytosol] + AMP [cytosol] + PPi [cytosol] + Lauroyl-CoA [cytosol] | several | 6.2.1.2, 6.2.1.3 | QQQ90106_1 or QQQ90218_1 or QQQ90768_1 or QQQ90980_1 | -
rxn08450_c0: fatty-acid-CoA ligase (tetradecanoate transport via vectoral Co-A coupling) | ATP [cytosol] + CoA [cytosol] + H+ [extracellular space] + Myristic acid [extracellular space] → 2 H+ [cytosol] + AMP [cytosol] + PPi [cytosol] + Myristoyl-CoA [cytosol] | several | 6.2.1.2, 6.2.1.3 | QQQ90106_1 or QQQ90218_1 or QQQ90768_1 or QQQ90980_1 | -
rxn08451_c0: fatty-acid-CoA ligase (tetradecenoate transport via vectoral Co-A coupling) | ATP [cytosol] + CoA [cytosol] + H+ [extracellular space] + tetradecenoate [extracellular space] → H+ [cytosol] + AMP [cytosol] + PPi [cytosol] + Tetradecenoyl-CoA [cytosol] | several | 6.2.1.2, 6.2.1.3 | QQQ90106_1 or QQQ90218_1 or QQQ90768_1 or QQQ90980_1 | -
rxn08452_c0: fatty-acid-CoA ligase (hexadecanoate transport via vectoral Co-A coupling) | ATP [cytosol] + CoA [cytosol] + H+ [extracellular space] + Palmitate [extracellular space] → 2 H+ [cytosol] + AMP [cytosol] + PPi [cytosol] + Palmitoyl-CoA [cytosol] | several | 6.2.1.2, 6.2.1.3 | QQQ90106_1 or QQQ90218_1 or QQQ90768_1 or QQQ90980_1 | -
rxn08453_c0: fatty-acid-CoA ligase (hexadecenoate transport via vectoral Co-A coupling) | ATP [cytosol] + CoA [cytosol] + H+ [extracellular space] + hexadecenoate [extracellular space] → H+ [cytosol] + AMP [cytosol] + PPi [cytosol] + Hexadecenoyl-CoA [cytosol] | several | 6.2.1.2, 6.2.1.3 | QQQ90106_1 or QQQ90218_1 or QQQ90768_1 or QQQ90980_1 | -
rxn08454_c0: fatty-acid-CoA ligase (octadecanoate transport via vectoral Co-A coupling) | ATP [cytosol] + CoA [cytosol] + H+ [extracellular space] + ocdca [extracellular space] → 2 H+ [cytosol] + AMP [cytosol] + PPi [cytosol] + strcoa [cytosol] | several | 6.2.1.2, 6.2.1.3 | QQQ90106_1 or QQQ90218_1 or QQQ90768_1 or QQQ90980_1 | -
rxn08455_c0: fatty-acid-CoA ligase (octadecenoate transport via vectoral Co-A coupling) | ATP [cytosol] + CoA [cytosol] + H+ [extracellular space] + octadecenoate [extracellular space] → H+ [cytosol] + AMP [cytosol] + PPi [cytosol] + Octadecenoyl-CoA [cytosol] | several | 6.2.1.2, 6.2.1.3 | QQQ90106_1 or QQQ90218_1 or QQQ90768_1 or QQQ90980_1 | -
rxn08456_c0: fatty-acid-CoA ligase (hexanoate transport via vectoral Co-A coupling) | ATP [cytosol] + CoA [cytosol] + H+ [extracellular space] + Hexanoate [extracellular space] → 2 H+ [cytosol] + AMP [cytosol] + PPi [cytosol] + Hexanoyl-CoA [cytosol] | several | 6.2.1.2, 6.2.1.3 | QQQ90106_1 or QQQ90218_1 or QQQ90768_1 or QQQ90980_1 | -
rxn08457_c0: fatty-acid-CoA ligase (octanoate transport via vectoral Co-A coupling) | ATP [cytosol] + CoA [cytosol] + H+ [extracellular space] + octanoate [extracellular space] → 2 H+ [cytosol] + AMP [cytosol] + PPi [cytosol] + Octanoyl-CoA [cytosol] | several | 6.2.1.2, 6.2.1.3 | QQQ90106_1 or QQQ90218_1 or QQQ90768_1 or QQQ90980_1 | -
rxn09444_c0: octanoyl-CoA ligase | ATP + CoA + octanoate → H+ + AMP + PPi + Octanoyl-CoA | cytosol | 6.2.1.2, 6.2.1.3 | QQQ90106_1 or QQQ90218_1 or QQQ90768_1 or QQQ90980_1 | -
rxn09447_c0: fatty-acid--CoA ligase (octadecynoate) | ATP + CoA + octadecynoate → AMP + PPi + Octadecynoyl-CoA | cytosol | 6.2.1.2, 6.2.1.3 | QQQ90106_1 or QQQ90218_1 or QQQ90768_1 or QQQ90980_1 | -
rxn09449_c0: acyl-coenzyme A ligase | ATP + CoA + ocdca → H+ + AMP + PPi + strcoa | cytosol | 6.2.1.2, 6.2.1.3 | QQQ90106_1 or QQQ90218_1 or QQQ90768_1 or QQQ90980_1 | -
rxn09452_c0: acyl-coenzyme A ligase | ATP + CoA + ddca → H+ + AMP + PPi + Lauroyl-CoA | cytosol | 6.2.1.2, 6.2.1.3 | QQQ90106_1 or QQQ90218_1 or QQQ90768_1 or QQQ90980_1 | -
rxn09453_c0: fatty-acid--CoA ligase (decanoate), peroxisomal | ATP + CoA + Decanoate → H+ + AMP + PPi + Decanoyl-CoA | cytosol | 6.2.1.2, 6.2.1.3 | QQQ90106_1 or QQQ90218_1 or QQQ90768_1 or QQQ90980_1 | -
rxn10019_c0: fatty-acid--CoA ligase (Iso-C16:1) | ATP + CoA + Fatty acid (Iso-C16:1) ⇌ H+ + AMP + PPi + Iso-C16:1 CoA | cytosol | 6.2.1.2, 6.2.1.3 | QQQ90106_1 or QQQ90218_1 or QQQ90768_1 or QQQ90980_1 | -
rxn10020_c0: fatty-acid--CoA ligase (anteiso-C17:1) | ATP + CoA + Fatty acid (Anteiso-C17:1) ⇌ H+ + AMP + PPi + Anteiso-C17:1 CoA | cytosol | 6.2.1.2, 6.2.1.3 | QQQ90106_1 or QQQ90218_1 or QQQ90768_1 or QQQ90980_1 | -
rxn10021_c0: fatty-acid--CoA ligase (Iso-C17:1) | ATP + CoA + Fatty acid (Iso-C17:1) ⇌ H+ + AMP + PPi + Iso-C17:1 CoA | cytosol | 6.2.1.2, 6.2.1.3 | QQQ90106_1 or QQQ90218_1 or QQQ90768_1 or QQQ90980_1 | -
rxn10404_c0: fatty-acid--CoA ligase (Iso-C14:0) | ATP + CoA + fa1 → AMP + PPi + Iso-C14:0 CoA | cytosol | 6.2.1.2, 6.2.1.3 | QQQ90106_1 or QQQ90218_1 or QQQ90768_1 or QQQ90980_1 | -
rxn10405_c0: fatty-acid--CoA ligase (anteiso-C15:0) | ATP + CoA + fa4 → AMP + PPi + Anteiso-C15:0 CoA | cytosol | 6.2.1.2, 6.2.1.3 | QQQ90106_1 or QQQ90218_1 or QQQ90768_1 or QQQ90980_1 | -
rxn10406_c0: fatty-acid--CoA ligase (Iso-C15:0) | ATP + CoA + fa3 → AMP + PPi + Iso-C15:0 CoA | cytosol | 6.2.1.2, 6.2.1.3 | QQQ90106_1 or QQQ90218_1 or QQQ90768_1 or QQQ90980_1 | -
rxn10407_c0: fatty-acid--CoA ligase (Iso-C16:0) | ATP + CoA + fa6 → AMP + PPi + Iso-C16:0 CoA | cytosol | 6.2.1.2, 6.2.1.3 | QQQ90106_1 or QQQ90218_1 or QQQ90768_1 or QQQ90980_1 | -
rxn10409_c0: fatty-acid--CoA ligase (Iso-C17:0) | ATP + CoA + fa11 → AMP + PPi + Iso-C17:0 CoA | cytosol | 6.2.1.2, 6.2.1.3 | QQQ90106_1 or QQQ90218_1 or QQQ90768_1 or QQQ90980_1 | -
rxn12282_c0: acyl coa transferase (c18:1(c9)) | ATP + CoA + Oleate → H+ + AMP + PPi + cis-octadec-9-enoyl-coa | cytosol | 6.2.1.2, 6.2.1.3 | QQQ90106_1 or QQQ90218_1 or QQQ90768_1 or QQQ90980_1 | -

Genes: QQQ90106_1, QQQ90218_1, QQQ90768_1, QQQ90980_1